One subsystem of GCA_000026225.1 (dienerlab/2026_strain_course), a genome-scale metabolic model of an organism or community that the file does not name: 5 reactions and 5 genes.

- Sedoheptulose7-phosphate <=> D-Glycero-D-manno-heptose7-phosphate in the cytosol. D-glycero-beta-D-manno-heptose-7-phosphate aldose-ketose-isomerase (EC 5.3.1.28), encoded by CU928158_2_231 or CU928158_2_4114.
- ATP + D-Glycero-D-manno-heptose7-phosphate => H+ + ADP + D-Glycero-D-manno-heptose1-7-bisphosphate in the cytosol. ATP:D-glycero-beta-D-manno-heptose 7-phosphate 1-phosphotransferase (EC 2.7.1.167), encoded by CU928158_2_2848.
- H2O + D-Glycero-D-manno-heptose1-7-bisphosphate => Phosphate + D-Glycero-D-manno-heptose1-phosphate in the cytosol. D-glycero-beta-D-manno-heptose 1,7-bisphosphate 7-phosphohydrolase (EC 3.1.3.82), encoded by CU928158_2_216.
- ATP + D-Glycero-D-manno-heptose1-phosphate <=> PPi + ADP-D-glycero-D-manno-heptose in the cytosol. ATP:D-glycero-beta-D-manno-heptose 1-phosphate adenylyltransferase (EC 2.7.7.70), encoded by CU928158_2_2848.
- ADP-D-glycero-D-manno-heptose <=> ADP-L-glycero-D-manno-heptose in the cytosol. ADP-D-glycero-D-manno-heptose 6-epimerase (EC 5.1.3.20), encoded by CU928158_2_3693.

Subsystem: ADP-L-glycero-beta-D-manno-heptose biosynthesis